One subsystem of Lachnobacterium_bovis_NK4B19_[LacbovNK4B19_FD]-draft (thh32/MiMiC2), a genome-scale metabolic model of Lachnobacterium bovis NK4B19: 7 reactions and 1 gene.

- Citrate <=> Isocitrate in the cytosol. citrate hydroxymutase (EC 4.2.1.3, 4.2.1.4), encoded by scaffold00004_9378_11531. KEGG R01324; MetaNetX MNXR95384.
- Isocitrate <=> H2O + cis-Aconitate in the cytosol. isocitrate hydro-lyase (cis-aconitate-forming) (EC 4.2.1.3, 4.2.1.4), encoded by scaffold00004_9378_11531. KEGG R01900; MetaNetX MNXR95387.
- Citrate <=> H2O + cis-Aconitate in the cytosol. citrate hydro-lyase (cis-aconitate-forming) (EC 4.2.1.3, 4.2.1.4), encoded by scaffold00004_9378_11531. KEGG R01325; MetaNetX MNXR95386.
- D-threo-Isocitric acid <=> H2O + cis-Aconitate in the cytosol. isocitrate hydro-lyase (cis-aconitate-forming) (EC 4.2.1.3, 4.2.1.4), encoded by scaffold00004_9378_11531.
- D-erythro-Isocitric acid <=> H2O + cis-Aconitate in the cytosol. isocitrate hydro-lyase (cis-aconitate-forming) (EC 4.2.1.3, 4.2.1.4), encoded by scaffold00004_9378_11531.
- Citrate <=> D-threo-Isocitric acid in the cytosol. citrate hydroxymutase (EC 4.2.1.3, 4.2.1.4), encoded by scaffold00004_9378_11531.
- Citrate <=> D-erythro-Isocitric acid in the cytosol. citrate hydroxymutase (EC 4.2.1.3, 4.2.1.4), encoded by scaffold00004_9378_11531.

Subsystem: partial TCA cycle (obligate autotrophs)